A KEGG organism pathway
Organism: Pseudomonas brassicacearum subsp. brassicacearum NFM421 (Prokaryotes > Bacteria > other Gammaproteobacteria > Pseudomonas)
The steps and any description are KEGG's general ones. This genome's genes are matched to them by orthology.

[Reaction sequence 1]
1) Pyruvate => (S)-2-Acetolactate. (S)-2-Acetolactate + CO2 <=> 2 Pyruvate (R00226, EC 2.2.1.6). Catalysed by acetolactate synthase I/II/III large subunit: PSEBR_a2343, PSEBR_a4502, PSEBR_a4794; acetolactate synthase I/III small subunit: PSEBR_a4793.
2) (S)-2-Acetolactate <=> 3-Hydroxy-3-methyl-2-oxobutanoic acid (R05071, EC 1.1.1.86). Catalysed by ketol-acid reductoisomerase: PSEBR_a4792.
3) 3-Hydroxy-3-methyl-2-oxobutanoic acid => (R)-2,3-Dihydroxy-3-methylbutanoate. (R)-2,3-Dihydroxy-3-methylbutanoate + NADP+ <=> 3-Hydroxy-3-methyl-2-oxobutanoic acid + NADPH + H+ (R04440, EC 1.1.1.86). Catalysed by ketol-acid reductoisomerase: PSEBR_a4792.
  Alternative to steps 2-3: (S)-2-Acetolactate => (R)-2,3-Dihydroxy-3-methylbutanoate. (R)-2,3-Dihydroxy-3-methylbutanoate + NADP+ <=> (S)-2-Acetolactate + NADPH + H+ (R04439, EC 1.1.1.86). Catalysed by ketol-acid reductoisomerase: PSEBR_a4792.
4) (R)-2,3-Dihydroxy-3-methylbutanoate => 3-Methyl-2-oxobutanoic acid. (R)-2,3-Dihydroxy-3-methylbutanoate <=> 3-Methyl-2-oxobutanoic acid + H2O (R04441, EC 4.2.1.9). Catalysed by dihydroxy-acid dehydratase: PSEBR_a5355.
5) 3-Methyl-2-oxobutanoic acid <=> L-Valine. L-Valine + 2-Oxoglutarate <=> 3-Methyl-2-oxobutanoic acid + L-Glutamate (R01214, EC 2.6.1.42). Catalysed by branched-chain amino acid aminotransferase: PSEBR_a3382.
6) New starting compound: 2-Oxobutanoate => (S)-2-Aceto-2-hydroxybutanoate. Pyruvate + 2-Oxobutanoate <=> (S)-2-Aceto-2-hydroxybutanoate + CO2 (R08648, EC 2.2.1.6). Catalysed by acetolactate synthase I/II/III large subunit: PSEBR_a2343, PSEBR_a4502, PSEBR_a4794; acetolactate synthase I/III small subunit: PSEBR_a4793.
7) (S)-2-Aceto-2-hydroxybutanoate <=> (R)-3-Hydroxy-3-methyl-2-oxopentanoate (R05069, EC 1.1.1.86). Catalysed by ketol-acid reductoisomerase: PSEBR_a4792.
8) (R)-3-Hydroxy-3-methyl-2-oxopentanoate => (R)-2,3-Dihydroxy-3-methylpentanoate. (R)-2,3-Dihydroxy-3-methylpentanoate + NADP+ <=> (R)-3-Hydroxy-3-methyl-2-oxopentanoate + NADPH + H+ (R05068, EC 1.1.1.86). Catalysed by ketol-acid reductoisomerase: PSEBR_a4792.
9) (R)-2,3-Dihydroxy-3-methylpentanoate => (S)-3-Methyl-2-oxopentanoic acid. (R)-2,3-Dihydroxy-3-methylpentanoate <=> (S)-3-Methyl-2-oxopentanoic acid + H2O (R05070, EC 4.2.1.9). Catalysed by dihydroxy-acid dehydratase: PSEBR_a5355.
10) (S)-3-Methyl-2-oxopentanoic acid <=> L-Isoleucine. L-Isoleucine + 2-Oxoglutarate <=> (S)-3-Methyl-2-oxopentanoic acid + L-Glutamate (R02199, EC 2.6.1.42). Catalysed by branched-chain amino acid aminotransferase: PSEBR_a3382.

[Reaction sequence 2]
1) Oxaloacetate + Acetyl-CoA => Citrate. Citrate + CoA <=> Acetyl-CoA + H2O + Oxaloacetate (R00351, EC 2.3.3.1, 2.3.3.5). Catalysed by citrate synthase: PSEBR_a4145; 2-methylcitrate synthase: PSEBR_a3957.
2) Citrate => Isocitrate. Citrate <=> cis-Aconitate + H2O (R01325, EC 4.2.1.3). Catalysed by aconitate hydratase: PSEBR_a1735; aconitate hydratase 2 / 2-methylisocitrate dehydratase: PSEBR_a3308. Then: Isocitrate <=> cis-Aconitate + H2O (R01900, EC 4.2.1.3). Catalysed by aconitate hydratase: PSEBR_a1735; aconitate hydratase 2 / 2-methylisocitrate dehydratase: PSEBR_a3308. Alternatively: Citrate <=> Isocitrate (R01324, EC 4.2.1.3). Catalysed by aconitate hydratase: PSEBR_a1735; aconitate hydratase 2 / 2-methylisocitrate dehydratase: PSEBR_a3308.
3) Isocitrate => 2-Oxoglutarate. Isocitrate + NADP+ <=> Oxalosuccinate + NADPH + H+ (R01899, EC 1.1.1.42). Catalysed by isocitrate dehydrogenase: PSEBR_a3571, PSEBR_a3572. Then: Oxalosuccinate <=> 2-Oxoglutarate + CO2 (R00268, EC 1.1.1.42). Catalysed by isocitrate dehydrogenase: PSEBR_a3571, PSEBR_a3572. Alternatively: Isocitrate + NADP+ <=> 2-Oxoglutarate + CO2 + NADPH + H+ (R00267, EC 1.1.1.42). Catalysed by isocitrate dehydrogenase: PSEBR_a3571, PSEBR_a3572.

[Reaction sequence 3]
1) L-Glutamate => N-Acetyl-L-glutamate. Acetyl-CoA + L-Glutamate <=> CoA + N-Acetyl-L-glutamate (R00259, EC 2.3.1.1). Catalysed by glutamate N-acetyltransferase / amino-acid N-acetyltransferase: PSEBR_a4458; amino-acid N-acetyltransferase: PSEBR_a5417.
2) N-Acetyl-L-glutamate => N-Acetyl-L-glutamate 5-phosphate. ATP + N-Acetyl-L-glutamate <=> ADP + N-Acetyl-L-glutamate 5-phosphate (R02649, EC 2.7.2.8). Catalysed by acetylglutamate kinase: PSEBR_a5524.
3) N-Acetyl-L-glutamate 5-phosphate => N-Acetyl-L-glutamate 5-semialdehyde. N-Acetyl-L-glutamate 5-semialdehyde + Orthophosphate + NADP+ <=> N-Acetyl-L-glutamate 5-phosphate + NADPH + H+ (R03443, EC 1.2.1.38). Catalysed by N-acetyl-gamma-glutamyl-phosphate reductase: PSEBR_a2561, PSEBR_a5107.
4) N-Acetyl-L-glutamate 5-semialdehyde => N-Acetylornithine. N-Acetylornithine + 2-Oxoglutarate <=> N-Acetyl-L-glutamate 5-semialdehyde + L-Glutamate (R02283, EC 2.6.1.11). Catalysed by acetylornithine/N-succinyldiaminopimelate aminotransferase: PSEBR_a4662.
5) N-Acetylornithine => L-Ornithine. N-Acetylornithine + H2O <=> Acetate + L-Ornithine (R00669, EC 3.5.1.16). Catalysed by acetylornithine deacetylase: PSEBR_a2712, PSEBR_a2870, PSEBR_a3497, PSEBR_a5418. Alternatively: N-Acetylornithine + L-Glutamate <=> L-Ornithine + N-Acetyl-L-glutamate (R02282, EC 2.3.1.35). Catalysed by glutamate N-acetyltransferase / amino-acid N-acetyltransferase: PSEBR_a4458.

[Reaction sequence 4]
1) 3-Methyl-2-oxobutanoic acid + Acetyl-CoA => alpha-Isopropylmalate. alpha-Isopropylmalate + CoA <=> Acetyl-CoA + 3-Methyl-2-oxobutanoic acid + H2O (R01213, EC 2.3.3.13). Catalysed by 2-isopropylmalate synthase: PSEBR_a729, PSEBR_a944.
2) alpha-Isopropylmalate => (2R,3S)-3-Isopropylmalate. alpha-Isopropylmalate <=> 2-Isopropylmaleate + H2O (R03968, EC 4.2.1.33). Catalysed by 3-isopropylmalate/(R)-2-methylmalate dehydratase large subunit: PSEBR_a3868; 3-isopropylmalate/(R)-2-methylmalate dehydratase small subunit: PSEBR_a3867. Then: (2R,3S)-3-Isopropylmalate <=> 2-Isopropylmaleate + H2O (R04001, EC 4.2.1.33). Catalysed by 3-isopropylmalate/(R)-2-methylmalate dehydratase large subunit: PSEBR_a3868; 3-isopropylmalate/(R)-2-methylmalate dehydratase small subunit: PSEBR_a3867.
3) (2R,3S)-3-Isopropylmalate => 4-Methyl-2-oxopentanoate. (2R,3S)-3-Isopropylmalate + NAD+ <=> (2S)-2-Isopropyl-3-oxosuccinate + NADH + H+ (R04426, EC 1.1.1.85). Catalysed by 3-isopropylmalate dehydrogenase: PSEBR_a3865. Then: 4-Methyl-2-oxopentanoate + CO2 <=> (2S)-2-Isopropyl-3-oxosuccinate (R01652). Non-enzymatic.

[Reaction sequence 5 (genes listed for only part of it)]
1) L-Aspartate => 4-Phospho-L-aspartate. ATP + L-Aspartate <=> ADP + 4-Phospho-L-aspartate (R00480, EC 2.7.2.4). Catalysed by aspartate kinase: PSEBR_a4309.
2) 4-Phospho-L-aspartate => L-Aspartate 4-semialdehyde. L-Aspartate 4-semialdehyde + Orthophosphate + NADP+ <=> 4-Phospho-L-aspartate + NADPH + H+ (R02291, EC 1.2.1.11). Catalysed by aspartate-semialdehyde dehydrogenase: PSEBR_a3864, PSEBR_a5638.
3) L-Aspartate 4-semialdehyde => L-2,4-Diaminobutanoate. L-Glutamate + L-Aspartate 4-semialdehyde <=> 2-Oxoglutarate + L-2,4-Diaminobutanoate (R06977, EC 2.6.1.76). Catalysed by diaminobutyrate-2-oxoglutarate transaminase: PSEBR_a1674, PSEBR_a2397.
4) L-2,4-Diaminobutanoate => N(gamma)-Acetyldiaminobutyrate. Reaction R06978. No gene is listed for this step.
5) N(gamma)-Acetyldiaminobutyrate => Ectoine. Reaction R06979. No gene is listed for this step.

[Reaction sequence 6 (genes listed for only part of it)]
1) Pyruvate => (R)-2-Methylmalate. Reaction R07399. No gene is listed for this step.
2) (R)-2-Methylmalate => 2-Methylmaleate. (R)-2-Methylmalate <=> 2-Methylmaleate + H2O (R03896, EC 4.2.1.35). Catalysed by 3-isopropylmalate/(R)-2-methylmalate dehydratase large subunit: PSEBR_a3868; 3-isopropylmalate/(R)-2-methylmalate dehydratase small subunit: PSEBR_a3867.
3) 2-Methylmaleate => D-erythro-3-Methylmalate. 2-Methylmaleate + H2O <=> D-erythro-3-Methylmalate (R03898, EC 4.2.1.35). Catalysed by 3-isopropylmalate/(R)-2-methylmalate dehydratase large subunit: PSEBR_a3868; 3-isopropylmalate/(R)-2-methylmalate dehydratase small subunit: PSEBR_a3867.
4) D-erythro-3-Methylmalate => 2-Oxobutanoate. 2-Oxobutanoate + CO2 + NADH + H+ <=> D-erythro-3-Methylmalate + NAD+ (R00994, EC 1.1.1.85). Catalysed by 3-isopropylmalate dehydrogenase: PSEBR_a3865.

[Further reactions]
  2-Oxoglutarate <=> L-Glutamate. L-Alanine + 2-Oxoglutarate <=> Pyruvate + L-Glutamate (R00258, EC 2.6.1.2). Catalysed by alanine-synthesizing transaminase: PSEBR_a1629.
  Links 2-Oxoglutarate + L-Phenylalanine and L-Glutamate + Phenylpyruvate. L-Phenylalanine + 2-Oxoglutarate <=> Phenylpyruvate + L-Glutamate (R00694, EC 2.6.1.1). Catalysed by aspartate aminotransferase: PSEBR_a1448.
  Links 2-Oxoglutarate + L-Tyrosine and L-Glutamate + 3-(4-Hydroxyphenyl)pyruvate. L-Tyrosine + 2-Oxoglutarate <=> 3-(4-Hydroxyphenyl)pyruvate + L-Glutamate (R00734, EC 2.6.1.1). Catalysed by aspartate aminotransferase: PSEBR_a1448.
  2-Oxoglutarate => Succinyl-CoA. 2-Oxoglutarate + CoA + NAD+ <=> Succinyl-CoA + CO2 + NADH + H+ (R08549, EC 1.2.1.105). Catalysed by 2-oxoglutarate dehydrogenase E1 component: PSEBR_a4140; dihydrolipoyl dehydrogenase: PSEBR_a3381, PSEBR_a4138, PSEBR_a5619; 2-oxoglutarate dehydrogenase E2 component (dihydrolipoamide succinyltransferase): PSEBR_a4139.
  2-Oxoadipate => Glutaryl-CoA. 2-Oxoadipate + CoA + NAD+ <=> Glutaryl-CoA + CO2 + NADH + H+ (R01933, EC 1.2.1.-). Catalysed by dihydrolipoyl dehydrogenase: PSEBR_a3381, PSEBR_a4138, PSEBR_a5619; 2-oxoglutarate dehydrogenase E2 component (dihydrolipoamide succinyltransferase): PSEBR_a4139.
  2-Oxoadipate <=> L-2-Aminoadipate. L-2-Aminoadipate + 2-Oxoglutarate <=> 2-Oxoadipate + L-Glutamate (R01939, EC 2.6.1.39). Catalysed by 2-aminoadipate transaminase: PSEBR_a4180.
  Pyruvate => Acetyl-CoA. Pyruvate + CoA + NAD+ <=> Acetyl-CoA + CO2 + NADH + H+ (R00209, EC 1.2.1.104). Catalysed by pyruvate dehydrogenase E1 component: PSEBR_a2189, PSEBR_a483; dihydrolipoyl dehydrogenase: PSEBR_a3381, PSEBR_a4138, PSEBR_a5619; pyruvate dehydrogenase E2 component (dihydrolipoyllysine-residue acetyltransferase): PSEBR_a3210, PSEBR_a482.
  3-Methyl-2-oxobutanoic acid => 2-Methylpropanoyl-CoA. 3-Methyl-2-oxobutanoic acid + CoA + NAD+ <=> 2-Methylpropanoyl-CoA + CO2 + NADH + H+ (R01210, EC 1.2.1.25). Catalysed by 2-oxoisovalerate dehydrogenase E1 component subunit alpha: PSEBR_a3378; 2-oxoisovalerate dehydrogenase E1 component subunit beta: PSEBR_a3379; dihydrolipoyl dehydrogenase: PSEBR_a3381, PSEBR_a4138, PSEBR_a5619; 2-oxoisovalerate dehydrogenase E2 component (dihydrolipoyl transacylase): PSEBR_a3380.
  2-Oxobutanoate <=> (S)-2-Aminobutanoate. (S)-2-Aminobutanoate + 2-Oxoglutarate <=> 2-Oxobutanoate + L-Glutamate (R10991, EC 2.6.1.42). Catalysed by branched-chain amino acid aminotransferase: PSEBR_a3382.
  (S)-3-Methyl-2-oxopentanoic acid => (S)-2-Methylbutanoyl-CoA. (S)-3-Methyl-2-oxopentanoic acid + CoA + NAD+ <=> (S)-2-Methylbutanoyl-CoA + CO2 + NADH + H+ (R03171, EC 1.2.1.25). Catalysed by 2-oxoisovalerate dehydrogenase E1 component subunit alpha: PSEBR_a3378; 2-oxoisovalerate dehydrogenase E1 component subunit beta: PSEBR_a3379; dihydrolipoyl dehydrogenase: PSEBR_a3381, PSEBR_a4138, PSEBR_a5619; 2-oxoisovalerate dehydrogenase E2 component (dihydrolipoyl transacylase): PSEBR_a3380.
  Oxaloacetate <=> L-Aspartate. L-Aspartate + 2-Oxoglutarate <=> Oxaloacetate + L-Glutamate (R00355, EC 2.6.1.1). Catalysed by aspartate aminotransferase: PSEBR_a1448.
  alpha-Isopropylmalate => (2R,3S)-3-Isopropylmalate. (2R,3S)-3-Isopropylmalate <=> alpha-Isopropylmalate (R10170, EC 4.2.1.33). Catalysed by 3-isopropylmalate/(R)-2-methylmalate dehydratase large subunit: PSEBR_a3868; 3-isopropylmalate/(R)-2-methylmalate dehydratase small subunit: PSEBR_a3867.
  (2R,3S)-3-Isopropylmalate => 4-Methyl-2-oxopentanoate. (2R,3S)-3-Isopropylmalate + NAD+ <=> 4-Methyl-2-oxopentanoate + CO2 + NADH + H+ (R10052, EC 1.1.1.85). Catalysed by 3-isopropylmalate dehydrogenase: PSEBR_a3865.
  4-Methyl-2-oxopentanoate <=> L-Leucine. L-Leucine + 2-Oxoglutarate <=> 4-Methyl-2-oxopentanoate + L-Glutamate (R01090, EC 2.6.1.42). Catalysed by branched-chain amino acid aminotransferase: PSEBR_a3382.
  4-Methyl-2-oxopentanoate => 3-Methylbutanoyl-CoA. 4-Methyl-2-oxopentanoate + CoA + NAD+ <=> 3-Methylbutanoyl-CoA + CO2 + NADH + H+ (R01651, EC 1.2.1.25). Catalysed by 2-oxoisovalerate dehydrogenase E1 component subunit alpha: PSEBR_a3378; 2-oxoisovalerate dehydrogenase E1 component subunit beta: PSEBR_a3379; dihydrolipoyl dehydrogenase: PSEBR_a3381, PSEBR_a4138, PSEBR_a5619; 2-oxoisovalerate dehydrogenase E2 component (dihydrolipoyl transacylase): PSEBR_a3380.
  L-Alanine <=> Pyruvate. L-Alanine + Glyoxylate <=> Pyruvate + Glycine (R00369, EC 2.6.1.-). Catalysed by 2-aminoadipate transaminase: PSEBR_a4180.
  2-(2'-Methylthio)ethylmalic acid <=> 3-(2'-Methylthio)ethylmalic acid (R08620, EC 4.2.1.170). Catalysed by 3-isopropylmalate/(R)-2-methylmalate dehydratase large subunit: PSEBR_a3868.
  Links 2-Oxo-5-methylthiopentanoic acid and Homomethionine. 2-Oxo-5-methylthiopentanoic acid + L-Amino acid <=> Homomethionine + 2-Oxo acid (R08622, EC 2.6.1.-). Catalysed by branched-chain amino acid aminotransferase: PSEBR_a3382.
  2-(3'-Methylthio)propylmalic acid <=> 3-(3'-Methylthio)propylmalic acid (R08624, EC 4.2.1.170). Catalysed by 3-isopropylmalate/(R)-2-methylmalate dehydratase large subunit: PSEBR_a3868.
  Links 2-Oxo-6-methylthiohexanoic acid and Dihomomethionine. 2-Oxo-6-methylthiohexanoic acid + L-Amino acid <=> Dihomomethionine + 2-Oxo acid (R08626, EC 2.6.1.-). Catalysed by branched-chain amino acid aminotransferase: PSEBR_a3382.
  2-(4'-Methylthio)butylmalic acid <=> 3-(4'-Methylthio)butylmalic acid (R08628, EC 4.2.1.170). Catalysed by 3-isopropylmalate/(R)-2-methylmalate dehydratase large subunit: PSEBR_a3868.
  2-(5'-Methylthio)pentylmalic acid <=> 3-(5'-Methylthio)pentylmalic acid (R08634, EC 4.2.1.170). Catalysed by 3-isopropylmalate/(R)-2-methylmalate dehydratase large subunit: PSEBR_a3868.
  2-(6'-Methylthio)hexylmalic acid <=> 3-(6'-Methylthio)hexylmalic acid (R08641, EC 4.2.1.170). Catalysed by 3-isopropylmalate/(R)-2-methylmalate dehydratase large subunit: PSEBR_a3868.
  2-(7'-Methylthio)heptylmalic acid <=> 3-(7'-Methylthio)heptylmalic acid (R08645, EC 4.2.1.170). Catalysed by 3-isopropylmalate/(R)-2-methylmalate dehydratase large subunit: PSEBR_a3868.

This pathway is 2-Oxocarboxylic acid metabolism - Pseudomonas brassicacearum subsp. brassicacearum NFM421.
KEGG pathway pba01210
Class: Pathway map

[Modules complete in this genome]
  Valine/isoleucine biosynthesis, pyruvate => valine / 2-oxobutanoate => isoleucine (M00019)
  Ornithine biosynthesis, glutamate => ornithine (M00028)
  Citrate cycle, first carbon oxidation, oxaloacetate => 2-oxoglutarate (M00010)
  Citrate cycle, second carbon oxidation, 2-oxoglutarate => oxaloacetate (M00011)
  Leucine biosynthesis, 2-oxoisovalerate => 2-oxoisocaproate (M00432)
  Pyruvate oxidation, pyruvate => acetyl-CoA (M00307)
